A KEGG organism pathway
Organism: Paenibacillus nuruki (Prokaryotes > Bacteria > Bacilli > Paenibacillus)
Derived from the reference map by orthology, which does not show that the pathway is active here.

[Reactions]
- Catechol => 2-Hydroxymuconate semialdehyde. Catechol + Oxygen <=> 2-Hydroxymuconate semialdehyde (R00816, EC 1.13.11.2). Catalysed by catechol 2,3-dioxygenase: AASFL403_08480.
- 4-Hydroxy-2-oxopentanoate => Pyruvate + Acetaldehyde. Acetaldehyde + Pyruvate <=> 4-Hydroxy-2-oxopentanoate (R00750, EC 4.1.3.39). Catalysed by 4-hydroxy 2-oxovalerate aldolase: AASFL403_12690.
- Acetaldehyde => Acetyl-CoA. Acetaldehyde + CoA + NAD+ <=> Acetyl-CoA + NADH + H+ (R00228, EC 1.2.1.10). Catalysed by acetaldehyde dehydrogenase / alcohol dehydrogenase: adhE (AASFL403_04420).
- 4-Methylcatechol => 2-Hydroxy-5-methyl-cis,cis-muconic semialdehyde. 4-Methylcatechol + Oxygen <=> 2-Hydroxy-5-methyl-cis,cis-muconic semialdehyde (R05295, EC 1.13.11.2). Catalysed by catechol 2,3-dioxygenase: AASFL403_08480.
- 2-Carboxy-2,5-dihydro-5-oxofuran-2-acetate => 2-Oxo-2,3-dihydrofuran-5-acetate. 2-Carboxy-2,5-dihydro-5-oxofuran-2-acetate <=> 2-Oxo-2,3-dihydrofuran-5-acetate + CO2 (R03470, EC 4.1.1.44). Catalysed by 4-carboxymuconolactone decarboxylase: AASFL403_14170.
- 2,3-Dihydroxytoluene => 2-Hydroxy-6-keto-2,4-heptadienoate. 2,3-Dihydroxytoluene + Oxygen <=> 2-Hydroxy-6-keto-2,4-heptadienoate (R04089, EC 1.13.11.2). Catalysed by catechol 2,3-dioxygenase: AASFL403_08480.
- Phenol => 4-Hydroxybenzoate. 4-Hydroxybenzoate <=> Phenol + CO2 (R01238, EC 4.1.1.61). Catalysed by flavin prenyltransferase: ubiX (AASFL403_04960).
- 3-Vinylcatechol => 2-Hydroxy-6-oxoocta-2,4,7-trienoate. 3-Vinylcatechol + Oxygen <=> 2-Hydroxy-6-oxoocta-2,4,7-trienoate (R05404, EC 1.13.11.2). Catalysed by catechol 2,3-dioxygenase: AASFL403_08480.
- 1-Hydroxymethylnaphthalene => 1-Naphthaldehyde. 1-Hydroxymethylnaphthalene + NAD+ <=> 1-Naphthaldehyde + NADH + H+ (R06917, EC 1.1.1.1). Catalysed by S-(hydroxymethyl)glutathione dehydrogenase / alcohol dehydrogenase: AASFL403_07115; acetaldehyde dehydrogenase / alcohol dehydrogenase: adhE.
- (2-Naphthyl)methanol => 2-Naphthaldehyde. (2-Naphthyl)methanol + NAD+ <=> 2-Naphthaldehyde + NADH + H+ (R06927, EC 1.1.1.1). Catalysed by S-(hydroxymethyl)glutathione dehydrogenase / alcohol dehydrogenase: AASFL403_07115; acetaldehyde dehydrogenase / alcohol dehydrogenase: adhE.

The pathway described above: Degradation of aromatic compounds - Paenibacillus nuruki
KEGG pathway pnk01220
Class: Pathway map
